AGORA 1.03 Ruminococcus champanellensis 18P13: Exchange/demand reaction
Organism: Ruminococcus champanellensis 18P13
105 reactions and 109 genes.

- ATP + H2O => ADP + H+ + phosphate in the cytosol. Demand for ATP, Cytosolic, no gene assigned.
- => DNA replication in the cytosol. DNA replication, encoded by (213810.4.peg.1186 and 213810.4.peg.1191 and 213810.4.peg.1219 and 213810.4.peg.1255 and 213810.4.peg.1256 and 213810.4.peg.128 and 213810.4.peg.129 and 213810.4.peg.1491 and 213810.4.peg.1568 and 213810.4.peg.1597 and 213810.4.peg.160 and 213810.4.peg.1728 and 213810.4.peg.174 and 213810.4.peg.176 and 213810.4.peg.180 and 213810.4.peg.182 and 213810.4.peg.1865 and 213810.4.peg.1878 and 213810.4.peg.2064 and 213810.4.peg.2134 and 213810.4.peg.751 and 213810.4.peg.913) or (213810.4.peg.1186 and 213810.4.peg.1191 and 213810.4.peg.1219 and 213810.4.peg.1255 and 213810.4.peg.1256 and 213810.4.peg.128 and 213810.4.peg.1491 and 213810.4.peg.1568 and 213810.4.peg.160 and 213810.4.peg.174 and 213810.4.peg.176 and 213810.4.peg.180 and 213810.4.peg.182 and 213810.4.peg.1878 and 213810.4.peg.2064 and 213810.4.peg.2134 and 213810.4.peg.751 and 213810.4.peg.913).
- => Protein biosynthesis in the cytosol. Protein biosynthesis, encoded by 213810.4.peg.1020 and 213810.4.peg.1113 and 213810.4.peg.1114 and 213810.4.peg.1182 and 213810.4.peg.1183 and 213810.4.peg.1200 and 213810.4.peg.1201 and 213810.4.peg.1258 and 213810.4.peg.1278 and 213810.4.peg.1363 and 213810.4.peg.1364 and 213810.4.peg.1365 and 213810.4.peg.1366 and 213810.4.peg.1367 and 213810.4.peg.1368 and 213810.4.peg.1369 and 213810.4.peg.1370 and 213810.4.peg.1371 and 213810.4.peg.1372 and 213810.4.peg.1373 and 213810.4.peg.1374 and 213810.4.peg.1375 and 213810.4.peg.1376 and 213810.4.peg.1377 and 213810.4.peg.1378 and 213810.4.peg.1379 and 213810.4.peg.1380 and 213810.4.peg.1381 and 213810.4.peg.1382 and 213810.4.peg.1383 and 213810.4.peg.1389 and 213810.4.peg.1390 and 213810.4.peg.1391 and 213810.4.peg.1392 and 213810.4.peg.1394 and 213810.4.peg.1415 and 213810.4.peg.1428 and 213810.4.peg.1430 and 213810.4.peg.1573 and 213810.4.peg.163 and 213810.4.peg.1856 and 213810.4.peg.188 and 213810.4.peg.199 and 213810.4.peg.2044 and 213810.4.peg.2045 and 213810.4.peg.2063 and 213810.4.peg.2065 and 213810.4.peg.2066 and 213810.4.peg.210 and 213810.4.peg.2203 and 213810.4.peg.2212 and 213810.4.peg.2226 and 213810.4.peg.2277 and 213810.4.peg.2279 and 213810.4.peg.2280 and 213810.4.peg.2281 and 213810.4.peg.277 and 213810.4.peg.352 and 213810.4.peg.383 and 213810.4.peg.520 and 213810.4.peg.521 and 213810.4.peg.548 and 213810.4.peg.549 and 213810.4.peg.597 and 213810.4.peg.598 and 213810.4.peg.691 and 213810.4.peg.693 and 213810.4.peg.754 and 213810.4.peg.766 and 213810.4.peg.790 and 213810.4.peg.805 and 213810.4.peg.871 and 213810.4.peg.875 and 213810.4.peg.879 and 213810.4.peg.911.
- => RNA transcription in the cytosol. RNA transcription, encoded by (213810.4.peg.1110 and 213810.4.peg.1111 and 213810.4.peg.1189 and 213810.4.peg.1393 and 213810.4.peg.159 and 213810.4.peg.1778 and 213810.4.peg.200 and 213810.4.peg.2185 and 213810.4.peg.2209 and 213810.4.peg.310 and 213810.4.peg.343) or (213810.4.peg.1110 and 213810.4.peg.1111 and 213810.4.peg.1189 and 213810.4.peg.1393 and 213810.4.peg.159 and 213810.4.peg.1778 and 213810.4.peg.200 and 213810.4.peg.2185 and 213810.4.peg.2209 and 213810.4.peg.343 and 213810.4.peg.398).
Boundary reactions, cytosol, leaves the system: cardiolipin (tetratetradecanoyl, n-C14:0); cardiolipin (tetrahexadecanoyl, n-C16:0); cardiolipin (tetraoctadecanoyl, n-C18:0); cardiolipin (14-methyl-pentadecanoyl, iso-C16); teichuronic acid (GlcA + GalNac, 45 repeating unit).
Boundary reactions, cytosol, both ways: 4,5-dihydroxy-2,3-pentanedione; Produced biomass.
Boundary reactions, extracellular space, both ways: 1,5-Diaminopentane; meso-2,6-Diaminoheptanedioate; acetate; acetaldehyde; Adenine; L-alanine; L-alanyl-L-aspartate; L-alanyl-L-glutamine; L-alanyl-L-glutamate; L-alanylglycine; L-alanyl-L-histidine; L-alanyl-L-leucine; L-alanyl-L-threonine; L-arabinose; L-argininium(1+); L-asparagine; L-aspartate(1-); Biotin; calcium(2+); Cadmium; cellobiose; Cellulose, chain length 500 glc_D assumed, DOI: 10.1002/anie.200460587; L-cysteinylglycine; Chloride; carbon dioxide; Co2+; chromate; cytosine; Cu2+; L-cysteine; Dephospho-CoA; ethanol; Fe2+; Fe3+; Formate; Fumarate; D-Galactose; D-glucose; L-glutamine; L-glutamate(1-); Glycine; Glycyl-L-asparagine; Glycyl-L-aspartate; Gly-Cys; Glycyl-L-glutamine; Glycyl-L-glutamate; Glycylleucine; Glycyl-L-methionine; Glycylphenylalanine; Glycylproline; Glycyl-L-tyrosine; proton; Water; Hexadecanoate (n-C16:0); Hg2+; L-histidine; Hypoxanthine; L-isoleucine; potassium; (S)-lactate; Lactose; L-leucine; L-lysinium(1+); Maltose; mannotriose (beta-1,4); L-methionine; L-methionyl-L-alanine; magnesium; Mn2+; Sodium; Nicotinate; Ammonium; NMN; Nitrite; O2; octadecanoate (n-C18:0); Lead; L-phenylalanine; hydrogenphosphate; (R)-Pantothenate; L-proline; Putrescine; Pyridoxal; Riboflavin; sulfate; Succinate; L-threonine; tetradecanoate (n-C14:0); L-tyrosine; Urea; L-valine; aldehydo-D-xylose; Oat spelt xylan, MW 79200 (DOI: 10.1002/masy.200551405) = 528 xyl_D; Zinc.

Genes: 213810.4.peg.1186, 213810.4.peg.1191, 213810.4.peg.1219, 213810.4.peg.1255, 213810.4.peg.1256, 213810.4.peg.128, 213810.4.peg.129, 213810.4.peg.1491, 213810.4.peg.1568, 213810.4.peg.1597, 213810.4.peg.160, 213810.4.peg.1728, 213810.4.peg.174, 213810.4.peg.176, 213810.4.peg.180, 213810.4.peg.182, 213810.4.peg.1865, 213810.4.peg.1878, 213810.4.peg.2064, 213810.4.peg.2134, 213810.4.peg.751, 213810.4.peg.913, 213810.4.peg.1020, 213810.4.peg.1113, 213810.4.peg.1114, 213810.4.peg.1182, 213810.4.peg.1183, 213810.4.peg.1200, 213810.4.peg.1201, 213810.4.peg.1258, 213810.4.peg.1278, 213810.4.peg.1363, 213810.4.peg.1364, 213810.4.peg.1365, 213810.4.peg.1366, 213810.4.peg.1367, 213810.4.peg.1368, 213810.4.peg.1369, 213810.4.peg.1370, 213810.4.peg.1371, 213810.4.peg.1372, 213810.4.peg.1373, 213810.4.peg.1374, 213810.4.peg.1375, 213810.4.peg.1376, 213810.4.peg.1377, 213810.4.peg.1378, 213810.4.peg.1379, 213810.4.peg.1380, 213810.4.peg.1381, 213810.4.peg.1382, 213810.4.peg.1383, 213810.4.peg.1389, 213810.4.peg.1390, 213810.4.peg.1391, 213810.4.peg.1392, 213810.4.peg.1394, 213810.4.peg.1415, 213810.4.peg.1428, 213810.4.peg.1430, 213810.4.peg.1573, 213810.4.peg.163, 213810.4.peg.1856, 213810.4.peg.188, 213810.4.peg.199, 213810.4.peg.2044, 213810.4.peg.2045, 213810.4.peg.2063, 213810.4.peg.2065, 213810.4.peg.2066, 213810.4.peg.210, 213810.4.peg.2203, 213810.4.peg.2212, 213810.4.peg.2226, 213810.4.peg.2277, 213810.4.peg.2279, 213810.4.peg.2280, 213810.4.peg.2281, 213810.4.peg.277, 213810.4.peg.352, 213810.4.peg.383, 213810.4.peg.520, 213810.4.peg.521, 213810.4.peg.548, 213810.4.peg.549, 213810.4.peg.597, 213810.4.peg.598, 213810.4.peg.691, 213810.4.peg.693, 213810.4.peg.754, 213810.4.peg.766, 213810.4.peg.790, 213810.4.peg.805, 213810.4.peg.871, 213810.4.peg.875, 213810.4.peg.879, 213810.4.peg.911, 213810.4.peg.1110, 213810.4.peg.1111, 213810.4.peg.1189, 213810.4.peg.1393, 213810.4.peg.159, 213810.4.peg.1778, 213810.4.peg.200, 213810.4.peg.2185, 213810.4.peg.2209, 213810.4.peg.310, 213810.4.peg.343, 213810.4.peg.398